blankName (saracardoso/Metabolic_Models): Phosphatidylinositol phosphate metabolism
Organism: Homo sapiens
8 reactions and 9 genes.

1. Phosphatidylinositol-3,4-Bisphosphate 4-Phosphatase, EC 3.1.3.66
   H2O + phosphatidylinositol-4,5-bisphosphate <-> 1-phosphatidyl-1D-myo-inositol-5-phosphate + Pi  (nucleus)
   Evidence: PMID 11756679, 7556092, 7567999, 9295334, 9356448

2. Phosphatidylinositol-3,4,5-Trisphosphate 3-Phosphatase, EC 3.1.3.67
   1-phosphatidyl-1D-myo-inositol-5-phosphate + H2O -> PI pool + Pi  (nucleus)
   Evidence: PMID 7556092, 9367831 Closed in the default model.

3. Phospholipase D, EC 3.1.4.4
   H2O + PI pool -> H+ + inositol + phosphatidate-LD-PI pool  (cytosol)
   Genes: PLD2
   Evidence: PMID 3135804 Closed in the default model.

4. Phospholipase D, EC 3.1.4.4
   H2O + PI pool -> H+ + inositol + phosphatidate-LD-PI pool  (endoplasmic reticulum)
   Genes: PLD1
   Evidence: PMID 3135804 Closed in the default model.

5. Phosphatidylinositol-3,4-Bisphosphate 4-Phosphatase, EC 3.1.3.66
   H2O + phosphatidylinositol-4,5-bisphosphate <-> Pi + 1-phosphatidyl-1D-myo-inositol-5-phosphate  (mitochondria)
   Genes: OXSM
   Evidence: PMID 11756679, 7556092, 7567999, 9295334, 9356448

6. 1-Phosphatidylinositol 4-Kinase, EC 2.7.1.67
   ATP + 1-phosphatidyl-1D-myo-inositol-5-phosphate -> ADP + H+ + phosphatidylinositol-4,5-bisphosphate  (mitochondria)
   Genes: PI4KB or PI4KA
   Evidence: PMID 10358929, 11493657, 7961848, 9211928

7. 1-Phosphatidylinositol-4-Phosphate 5-Kinase, EC 2.7.1.68
   ATP + phosphatidylinositol-3,5-bisphosphate -> ADP + H+ + phosphatidylinositol-3,4,5-trisphosphate  (endoplasmic reticulum)
   Genes: PIP4K2A or PIP4K2C or PIP4K2B
   Evidence: PMID 10231032, 10358929, 11493657, 9211928 Closed in the default model.

8. Phosphatidylinositol-3,4,5-Trisphosphate 3-Phosphatase, EC 3.1.3.67
   H2O + phosphatidylinositol-3,4,5-trisphosphate -> phosphatidylinositol-3,5-bisphosphate + Pi  (endoplasmic reticulum)
   Genes: TPTE2
   Evidence: PMID 7556092 Closed in the default model.

Genes: OXSM, PIP4K2A, PIP4K2C, PIP4K2B, PI4KB, PI4KA, TPTE2, PLD2, PLD1